Starch and sucrose metabolism in an organism or community that the file does not name
Subsystem of Model Exported from COBRA Toolbox (emilpaulitz/PCM), a genome-scale metabolic model of an organism or community that the file does not name. It holds 20 reactions and 39 genes.

reaction | equation | compartment | EC | gene rule | PMID
Phosphoglucomutase | beta-D-glucose 6-phosphate <=> Glucose 1-phosphate | chloroplast | 5.4.2.2 | LOC120092992 or lcl_NC_052360.1_prot_XP_038906558.1_923 or lcl_NC_052360.1_prot_XP_038906559.1_924 or lcl_NC_052360.1_prot_XP_038907206.1_744 | -
alpha-D-glucose 1,6-phosphomutase | 2 H+, proton + Glucose 1-phosphate <=> D-Glucose 6-phosphate | chloroplast | 5.4.2.2 | LOC120092992 or lcl_NC_052360.1_prot_XP_038907206.1_744 | -
D-glucose-6-phosphate aldose-ketose-isomerase | D-Glucose 6-phosphate <=> D-Fructose 6-phosphate | chloroplast | 5.3.1.9 | LOC120075958 or lcl_NC_052352.1_prot_XP_038885647.1_913 | -
UDP-glucose:D-fructose-6-phosphate 2-alpha-D-glucosyltransferase | UDP-Glucose + D-Fructose 6-phosphate => Uridine diphosphate + H+, proton + Sucrose 6'-phosphate | chloroplast | 2.4.1.14 | Potri.018G124700 or Potri.018G025100 or Potri.006G064300 or Potri.017G057800 or Potri.013G095500 or Potri.001G317600 | -
ATP:D-glucose 6-phosphotransferase | Adenosine 5-triphosphate + Glucose + H+, proton => Adenosine 5-diphosphate + D-Glucose 6-phosphate | chloroplast | 2.7.1.1, 2.7.1.2 | LOC120085260 | -
G1P adenylyltransferase | Adenosine 5-triphosphate + H+, proton + Glucose 1-phosphate => Diphosphate, Pyrophosphate + ADP-Glucose | chloroplast | 2.7.7.27 | (At1g05610 and At1g27680) or (At1g05610 and At2g21590) or (At1g05610 and At4g39210) or (At1g05610 and lcl_NC_052360.1_prot_XP_038875521.1_1815) or (At1g27680 and lcl_NC_052353.1_prot_XP_038888222.1_1515) or (At2g21590 and lcl_NC_052353.1_prot_XP_038888222.1_1515) or (At4g39210 and lcl_NC_052353.1_prot_XP_038888222.1_1515) or (lcl_NC_052360.1_prot_XP_038875521.1_1815 and lcl_NC_052353.1_prot_XP_038888222.1_1515) | -
starch synthase | H2O, water + ADP-Glucose => Adenosine 5-diphosphate + H+, proton + Starch, X+1 glucose units | chloroplast | 2.4.1.21 | LOC120073338 | -
ATP:D-fructose 6-phosphotransferase | Adenosine 5-triphosphate + H+, proton + D-Fructose => Adenosine 5-diphosphate + D-Fructose 6-phosphate | chloroplast | 2.7.1.1, 2.7.1.4 | LOC120080368 or LOC120085260 | -
starch synthase | ADP-Glucose + Starch, X+1 glucose units => Adenosine 5-diphosphate + H+, proton + Starch, X+2 glucose units | chloroplast | 2.4.1.21 | LOC120073338 | -
starch synthase | ADP-Glucose + Starch, X+2 glucose units => Adenosine 5-diphosphate + H+, proton + Starch, X+3 glucose units | chloroplast | 2.4.1.21 | LOC120073338 | -
amylase | H2O, water + Starch, X+3 glucose units => Maltose + Starch, X+1 glucose units | chloroplast | 3.2.1.1, 3.2.1.2 | (At1g69830 and At2g32290) or (At1g69830 and At3g23920) or (At1g69830 and At4g00490) or (At1g69830 and At4g15210) or (At1g69830 and At4g17090) or (At1g69830 and At5g18670) | -
disproportionating enzyme | Maltose + Starch, X+1 glucose units => Glucose + Starch, X+2 glucose units | chloroplast | 2.4.1.25 | LOC120088576 | -
disproportionating enzyme | Maltose + Starch, X+2 glucose units => Glucose + Starch, X+3 glucose units | chloroplast | 2.4.1.25 | LOC120088576 | -
disproportionating enzyme | 2 Starch, X+3 glucose units => Glucose + Starch, X+5 glucose units | chloroplast | 2.4.1.25 | LOC120088576 | -
amylase | H2O, water + Starch, X+5 glucose units => Maltose + Starch, X+3 glucose units | chloroplast | 3.2.1.1, 3.2.1.2 | (At1g69830 and At2g32290) or (At1g69830 and At3g23920) or (At1g69830 and At4g00490) or (At1g69830 and At4g15210) or (At1g69830 and At4g17090) or (At1g69830 and At5g18670) | -
1,4-alpha-D-Glucan:orthophosphate alpha-D-glucosyltransferase | Orthophosphate + Starch, X+3 glucose units <=> Glucose 1-phosphate + Starch, X+2 glucose units | chloroplast | 3.2.1.1, 2.4.1.1 | LOC120081291 or LOC120081789 or LOC120083456 | -
(starch) phosphorylase | Orthophosphate + Starch, X+2 glucose units => Glucose 1-phosphate + Starch, X+1 glucose units | chloroplast | 3.2.1.1, 2.4.1.1 | At1g69830 and lcl_NC_052358.1_prot_XP_038901389.1_787 | -
sucrose-6F-phosphate phosphohydrolase | H2O, water + Sucrose 6'-phosphate => Orthophosphate + 2 H+, proton + Sucrose | chloroplast | 3.1.3.24 | Potri.006G199800 or Potri.008G013300 or Potri.016G066100 | -
sucrose glucohydrolase | H2O, water + Sucrose => Glucose + D-Fructose | chloroplast | 3.2.1.10, 3.2.1.20, 3.2.1.26, 3.2.1.48 | LOC120067548 or LOC120079688 | -
sucrose 6-phosphate fructohydrolase | H2O, water + Sucrose 6-phosphate => D-Glucose 6-phosphate + D-Fructose | chloroplast | 3.2.1.26 | LOC120067548 or LOC120079688 or lcl_NC_052355.1_prot_XP_038892505.1_719 | -

Genes: LOC120085260, LOC120075958, lcl_NC_052352.1_prot_XP_038885647.1_913, LOC120092992, lcl_NC_052360.1_prot_XP_038907206.1_744, lcl_NC_052360.1_prot_XP_038906558.1_923, lcl_NC_052360.1_prot_XP_038906559.1_924, At1g05610, At1g27680, At2g21590, At4g39210, lcl_NC_052360.1_prot_XP_038875521.1_1815, lcl_NC_052353.1_prot_XP_038888222.1_1515, LOC120073338, At1g69830, At2g32290, At3g23920, At4g00490, At4g15210, At4g17090, At5g18670, LOC120088576, lcl_NC_052358.1_prot_XP_038901389.1_787, LOC120081291, LOC120081789, LOC120083456, LOC120080368, LOC120067548, LOC120079688, lcl_NC_052355.1_prot_XP_038892505.1_719, Potri.006G199800, Potri.008G013300, Potri.016G066100, Potri.018G124700, Potri.018G025100, Potri.006G064300, Potri.017G057800, Potri.013G095500, Potri.001G317600